A KEGG organism pathway
Organism: Porphyromonas gingivalis TDC60 (Prokaryotes > Bacteria > Bacteroidota > Porphyromonas)
Projected from a reference pathway through KEGG orthologs, so not all of it need apply to this organism.

[Reaction sequence 1]
1. Acetyl-[acyl-carrier protein] + Malonyl-[acyl-carrier protein] => Acetoacetyl-[acp]. Acetyl-[acyl-carrier protein] + Malonyl-[acyl-carrier protein] <=> Acetoacetyl-[acp] + CO2 + Acyl-carrier protein (R04355, EC 2.3.1.179). Catalysed by 3-oxoacyl-[acyl-carrier-protein] synthase II: fabF (PGTDC60_1372).
2. Acetoacetyl-[acp] => (3R)-3-Hydroxybutanoyl-[acyl-carrier protein]. (3R)-3-Hydroxybutanoyl-[acyl-carrier protein] + NADP+ <=> Acetoacetyl-[acp] + NADPH + H+ (R04533, EC 1.1.1.100). Catalysed by 3-oxoacyl-[acyl-carrier protein] reductase: fabG (PGTDC60_1210).
3. (3R)-3-Hydroxybutanoyl-[acyl-carrier protein] => But-2-enoyl-[acyl-carrier protein]. (3R)-3-Hydroxybutanoyl-[acyl-carrier protein] <=> But-2-enoyl-[acyl-carrier protein] + H2O (R04428, EC 4.2.1.59). Catalysed by UDP-3-O-[3-hydroxymyristoyl] N-acetylglucosamine deacetylase / 3-hydroxyacyl-[acyl-carrier-protein] dehydratase: PGTDC60_0351.
4. But-2-enoyl-[acyl-carrier protein] => Butyryl-[acp]. Butyryl-[acp] + NAD+ <=> But-2-enoyl-[acyl-carrier protein] + NADH + H+ (R04429, EC 1.3.1.9). Catalysed by enoyl-[acyl-carrier protein] reductase II: fabK (PGTDC60_2045).
5. Butyryl-[acp] + Malonyl-[acyl-carrier protein] => 3-Oxohexanoyl-[acp]. Butyryl-[acp] + Malonyl-[acyl-carrier protein] <=> 3-Oxohexanoyl-[acp] + CO2 + Acyl-carrier protein (R04952, EC 2.3.1.179). Catalysed by 3-oxoacyl-[acyl-carrier-protein] synthase II: fabF.
6. 3-Oxohexanoyl-[acp] => (3R)-3-Hydroxyhexanoyl-[acyl-carrier protein]. (3R)-3-Hydroxyhexanoyl-[acyl-carrier protein] + NADP+ <=> 3-Oxohexanoyl-[acp] + NADPH + H+ (R04953, EC 1.1.1.100). Catalysed by 3-oxoacyl-[acyl-carrier protein] reductase: fabG.
7. (3R)-3-Hydroxyhexanoyl-[acyl-carrier protein] => trans-Hex-2-enoyl-[acp]. (3R)-3-Hydroxyhexanoyl-[acyl-carrier protein] <=> trans-Hex-2-enoyl-[acp] + H2O (R04954, EC 4.2.1.59). Catalysed by UDP-3-O-[3-hydroxymyristoyl] N-acetylglucosamine deacetylase / 3-hydroxyacyl-[acyl-carrier-protein] dehydratase: PGTDC60_0351.
8. trans-Hex-2-enoyl-[acp] => Hexanoyl-[acp]. Hexanoyl-[acp] + NAD+ <=> trans-Hex-2-enoyl-[acp] + NADH + H+ (R04955, EC 1.3.1.9). Catalysed by enoyl-[acyl-carrier protein] reductase II: fabK.
9. Hexanoyl-[acp] + Malonyl-[acyl-carrier protein] => 3-Oxooctanoyl-[acp]. Hexanoyl-[acp] + Malonyl-[acyl-carrier protein] <=> 3-Oxooctanoyl-[acp] + CO2 + Acyl-carrier protein (R04957, EC 2.3.1.179). Catalysed by 3-oxoacyl-[acyl-carrier-protein] synthase II: fabF.
10. 3-Oxooctanoyl-[acp] => (3R)-3-Hydroxyoctanoyl-[acyl-carrier protein]. (3R)-3-Hydroxyoctanoyl-[acyl-carrier protein] + NADP+ <=> 3-Oxooctanoyl-[acp] + NADPH + H+ (R04536, EC 1.1.1.100). Catalysed by 3-oxoacyl-[acyl-carrier protein] reductase: fabG.
11. (3R)-3-Hydroxyoctanoyl-[acyl-carrier protein] => trans-Oct-2-enoyl-[acp]. (3R)-3-Hydroxyoctanoyl-[acyl-carrier protein] <=> trans-Oct-2-enoyl-[acp] + H2O (R04537, EC 4.2.1.59). Catalysed by UDP-3-O-[3-hydroxymyristoyl] N-acetylglucosamine deacetylase / 3-hydroxyacyl-[acyl-carrier-protein] dehydratase: PGTDC60_0351.
12. trans-Oct-2-enoyl-[acp] => Octanoyl-[acp]. Octanoyl-[acp] + NAD+ <=> trans-Oct-2-enoyl-[acp] + NADH + H+ (R04958, EC 1.3.1.9). Catalysed by enoyl-[acyl-carrier protein] reductase II: fabK.
13. Octanoyl-[acp] + Malonyl-[acyl-carrier protein] => 3-Oxodecanoyl-[acp]. Octanoyl-[acp] + Malonyl-[acyl-carrier protein] <=> 3-Oxodecanoyl-[acp] + CO2 + Acyl-carrier protein (R04960, EC 2.3.1.179). Catalysed by 3-oxoacyl-[acyl-carrier-protein] synthase II: fabF.
14. 3-Oxodecanoyl-[acp] => (3R)-3-Hydroxydecanoyl-[acyl-carrier protein]. (3R)-3-Hydroxydecanoyl-[acyl-carrier protein] + NADP+ <=> 3-Oxodecanoyl-[acp] + NADPH (R04534, EC 1.1.1.100). Catalysed by 3-oxoacyl-[acyl-carrier protein] reductase: fabG.
15. (3R)-3-Hydroxydecanoyl-[acyl-carrier protein] => trans-Dec-2-enoyl-[acp]. (3R)-3-Hydroxydecanoyl-[acyl-carrier protein] <=> trans-Dec-2-enoyl-[acp] + H2O (R04535, EC 4.2.1.59). Catalysed by UDP-3-O-[3-hydroxymyristoyl] N-acetylglucosamine deacetylase / 3-hydroxyacyl-[acyl-carrier-protein] dehydratase: PGTDC60_0351.
16. trans-Dec-2-enoyl-[acp] => Decanoyl-[acp]. Decanoyl-[acp] + NAD+ <=> trans-Dec-2-enoyl-[acp] + NADH + H+ (R04961, EC 1.3.1.9). Catalysed by enoyl-[acyl-carrier protein] reductase II: fabK.
17. Decanoyl-[acp] + Malonyl-[acyl-carrier protein] => 3-Oxododecanoyl-[acp]. Decanoyl-[acp] + Malonyl-[acyl-carrier protein] <=> 3-Oxododecanoyl-[acp] + CO2 + Acyl-carrier protein (R04963, EC 2.3.1.179). Catalysed by 3-oxoacyl-[acyl-carrier-protein] synthase II: fabF.
18. 3-Oxododecanoyl-[acp] => (3R)-3-Hydroxydodecanoyl-[acyl-carrier protein]. (3R)-3-Hydroxydodecanoyl-[acyl-carrier protein] + NADP+ <=> 3-Oxododecanoyl-[acp] + NADPH + H+ (R04964, EC 1.1.1.100). Catalysed by 3-oxoacyl-[acyl-carrier protein] reductase: fabG.
19. (3R)-3-Hydroxydodecanoyl-[acyl-carrier protein] => trans-Dodec-2-enoyl-[acp]. (3R)-3-Hydroxydodecanoyl-[acyl-carrier protein] <=> trans-Dodec-2-enoyl-[acp] + H2O (R04965, EC 4.2.1.59). Catalysed by UDP-3-O-[3-hydroxymyristoyl] N-acetylglucosamine deacetylase / 3-hydroxyacyl-[acyl-carrier-protein] dehydratase: PGTDC60_0351.
20. trans-Dodec-2-enoyl-[acp] => Dodecanoyl-[acyl-carrier protein]. Dodecanoyl-[acyl-carrier protein] + NAD+ <=> trans-Dodec-2-enoyl-[acp] + NADH + H+ (R04724, EC 1.3.1.9). Catalysed by enoyl-[acyl-carrier protein] reductase II: fabK.
21. Dodecanoyl-[acyl-carrier protein] + Malonyl-[acyl-carrier protein] => 3-Oxotetradecanoyl-[acp]. Dodecanoyl-[acyl-carrier protein] + Malonyl-[acyl-carrier protein] <=> 3-Oxotetradecanoyl-[acp] + CO2 + Acyl-carrier protein (R04726, EC 2.3.1.179). Catalysed by 3-oxoacyl-[acyl-carrier-protein] synthase II: fabF.
22. 3-Oxotetradecanoyl-[acp] => (3R)-3-Hydroxytetradecanoyl-[acyl-carrier protein]. (3R)-3-Hydroxytetradecanoyl-[acyl-carrier protein] + NADP+ <=> 3-Oxotetradecanoyl-[acp] + NADPH + H+ (R04566, EC 1.1.1.100). Catalysed by 3-oxoacyl-[acyl-carrier protein] reductase: fabG.
23. (3R)-3-Hydroxytetradecanoyl-[acyl-carrier protein] => trans-Tetradec-2-enoyl-[acp]. (3R)-3-Hydroxytetradecanoyl-[acyl-carrier protein] <=> trans-Tetradec-2-enoyl-[acp] + H2O (R04568, EC 4.2.1.59). Catalysed by UDP-3-O-[3-hydroxymyristoyl] N-acetylglucosamine deacetylase / 3-hydroxyacyl-[acyl-carrier-protein] dehydratase: PGTDC60_0351.
24. trans-Tetradec-2-enoyl-[acp] => Tetradecanoyl-[acp]. Tetradecanoyl-[acp] + NAD+ <=> trans-Tetradec-2-enoyl-[acp] + NADH + H+ (R04966, EC 1.3.1.9). Catalysed by enoyl-[acyl-carrier protein] reductase II: fabK.
25. Tetradecanoyl-[acp] + Malonyl-[acyl-carrier protein] => 3-Oxohexadecanoyl-[acp]. Tetradecanoyl-[acp] + Malonyl-[acyl-carrier protein] <=> 3-Oxohexadecanoyl-[acp] + CO2 + Acyl-carrier protein (R04968, EC 2.3.1.179). Catalysed by 3-oxoacyl-[acyl-carrier-protein] synthase II: fabF.
26. 3-Oxohexadecanoyl-[acp] => (3R)-3-Hydroxypalmitoyl-[acyl-carrier protein]. (3R)-3-Hydroxypalmitoyl-[acyl-carrier protein] + NADP+ <=> 3-Oxohexadecanoyl-[acp] + NADPH + H+ (R04543, EC 1.1.1.100). Catalysed by 3-oxoacyl-[acyl-carrier protein] reductase: fabG.
27. (3R)-3-Hydroxypalmitoyl-[acyl-carrier protein] => trans-Hexadec-2-enoyl-[acp]. (3R)-3-Hydroxypalmitoyl-[acyl-carrier protein] <=> trans-Hexadec-2-enoyl-[acp] + H2O (R04544, EC 4.2.1.59). Catalysed by UDP-3-O-[3-hydroxymyristoyl] N-acetylglucosamine deacetylase / 3-hydroxyacyl-[acyl-carrier-protein] dehydratase: PGTDC60_0351.
28. trans-Hexadec-2-enoyl-[acp] => Hexadecanoyl-[acp]. Hexadecanoyl-[acp] + NAD+ <=> trans-Hexadec-2-enoyl-[acp] + NADH + H+ (R04969, EC 1.3.1.9). Catalysed by enoyl-[acyl-carrier protein] reductase II: fabK.

[Reaction sequence 2 (genes listed for only part of it)]
1. Acetyl-CoA => Malonyl-CoA. Reaction R00742. No gene is listed for this step.
2. Malonyl-CoA => Malonyl-[acyl-carrier protein]. Malonyl-CoA + Acyl-carrier protein <=> CoA + Malonyl-[acyl-carrier protein] (R01626, EC 2.3.1.39). Catalysed by [acyl-carrier-protein] S-malonyltransferase: fabD (PGTDC60_0415).
3. From the substrate of step 1: Acetyl-CoA => Acetyl-[acyl-carrier protein]. Reaction R01624. No gene is listed for this step.
4. Acetyl-[acyl-carrier protein] + Malonyl-[acyl-carrier protein] => Acetoacetyl-[acp]. Reaction R04355 (fabF), as in step 1 of reaction sequence 1.
Alternative to steps 3-4: Acetyl-CoA + Malonyl-[acyl-carrier protein] => Acetoacetyl-[acp]. Acetyl-CoA + Malonyl-[acyl-carrier protein] <=> Acetoacetyl-[acp] + CoA + CO2 (R10707, EC 2.3.1.180). Catalysed by 3-oxoacyl-[acyl-carrier-protein] synthase III: PGTDC60_0997, fabH (PGTDC60_1282).

[Further reactions]
Hexanoyl-CoA => trans-Hex-2-enoyl-CoA. Hexanoyl-CoA + FAD <=> trans-Hex-2-enoyl-CoA + FADH2 (R04751, EC 1.3.8.1). Catalysed by butyryl-CoA dehydrogenase: acdA (PGTDC60_1132).
Butanoyl-CoA <=> Crotonoyl-CoA. Butanoyl-CoA + FAD <=> FADH2 + Crotonoyl-CoA (R01175, EC 1.3.8.1). Catalysed by butyryl-CoA dehydrogenase: acdA.
Hexadecanoic acid => Palmitoyl-CoA. ATP + Hexadecanoic acid + CoA <=> AMP + Palmitoyl-CoA + Diphosphate (R01280, EC 6.2.1.3). Catalysed by long-chain-fatty-acid---CoA ligase: PGTDC60_0064, PGTDC60_1067.
Hexadecanoyl-[acp] => 3-Oxostearoyl-[acp]. Hexadecanoyl-[acp] + Malonyl-[acyl-carrier protein] <=> 3-Oxostearoyl-[acp] + Acyl-carrier protein + CO2 (R07762, EC 2.3.1.179). Catalysed by 3-oxoacyl-[acyl-carrier-protein] synthase II: fabF.
3-Oxostearoyl-[acp] => (3R)-3-Hydroxyoctadecanoyl-[acyl-carrier protein]. 3-Oxostearoyl-[acp] + NADPH + H+ <=> (3R)-3-Hydroxyoctadecanoyl-[acyl-carrier protein] + NADP+ (R07763, EC 1.1.1.100). Catalysed by 3-oxoacyl-[acyl-carrier protein] reductase: fabG.
(2E)-Octadecenoyl-[acp] => Octadecanoyl-[acyl-carrier protein]. (2E)-Octadecenoyl-[acp] + NADH + H+ <=> Octadecanoyl-[acyl-carrier protein] + NAD+ (R07765, EC 1.3.1.9). Catalysed by enoyl-[acyl-carrier protein] reductase II: fabK.

Name of this pathway: Fatty acid metabolism - Porphyromonas gingivalis TDC60
KEGG pathway pgt01212
Class: Pathway map

[Modules complete in this genome]
beta-Oxidation, acyl-CoA synthesis (M00086)
Fatty acid biosynthesis, elongation (M00083)
